Organism: Homo sapiens
Category: Drug Action

Pathway: Tetryzoline Drug Metabolism Action Pathway (SMP0144106, PW145774)